Phenylalanine metabolism in Akkermansia muciniphila 2 (metagenomic species pangenome msp_0070)
Subsystem of Gut microbiome atlas model msp_0070, a genome-scale metabolic model of Akkermansia muciniphila 2 (metagenomic species pangenome msp_0070). It holds 5 reactions.
The model file names no subsystems; reactions are grouped by the subsystem or pathway that their identifiers have in BiGG, VMH, KEGG or MetaCyc, so a group may be only a fragment of its pathway.

1. L-Phenylalanine:2-oxoglutarate aminotransferase (rxn00493), EC 2.6.1.1, 2.6.1.1, 2.6.1.9, 2.6.1.5, 2.6.1.57, 2.6.1.58, 2.6.1.9
   2-Oxoglutarate + L-Phenylalanine <-> L-Glutamate + Phenylpyruvate  (cytosol)

2. D-Phenylalanine:2-oxoglutarate aminotransferase (rxn01156), EC 2.6.1.21
   2-Oxoglutarate + D-Phenylalanine <-> Phenylpyruvate + D-Glutamate  (cytosol)

3. Phenylacetate:CoA ligase (rxn01842), EC 6.2.1.30
   ATP + CoA + PACT -> PPi + AMP + Phenylacetyl-CoA  (cytosol)

4. 3-phenylpropanoate,NADH:oxygen oxidoreductase (2,3-hydroxylating) (rxn04597), EC 1.14.12.19, 1.14.12.-
   NADH + O2 + H+ + Phenylpropanoate -> NAD + cis-3-(3-carboxyethyl)-3,5-cyclohexadiene-1,2-diol  (cytosol)

5. trans-Cinnamate,NADH:oxygen oxidoreductase (2,3-hydroxylating) (rxn04598), EC 1.14.12.19, 1.14.12.-
   NADH + O2 + H+ + (E)-Cinnamate -> NAD + cis-3-(3-Carboxyethenyl)-3,5-cyclohexadiene-1,2-diol  (cytosol)